ProkkaHalomonasModel (EnuhBlaise/Halomonas-elongata-Genome-Scale-Model): Vitamins and Cofactor Biosynthesis
Organism: an organism or community that the file does not name
5 reactions and 4 genes.
The model file names no subsystems; reactions are grouped by the subsystem or pathway that their identifiers have in BiGG, VMH, KEGG or MetaCyc, so a group may be only a fragment of its pathway.

reaction | equation | compartment | EC | gene rule | PMID
ACPS: Acyl Carrier Protein Synthase | CoA + H2O -> 2 H+ + Pantetheine 4'-phosphate + Adenosine 3',5'-bisphosphate | cytosol | 3.6.1.- | JKPJFFLP_03328 | -
HMPK2: Hydroxymethylpyrimidine kinase (CTP) | 4-Amino-5-hydroxymethyl-2-methylpyrimidine + CTP -> 4-Amino-2-methyl-5-phosphomethylpyrimidine + CDP + H+ | cytosol | - | JKPJFFLP_03264 | -
HMPK3: Hydroxymethylpyrimidine kinase (UTP) | 4-Amino-5-hydroxymethyl-2-methylpyrimidine + UTP -> 4-Amino-2-methyl-5-phosphomethylpyrimidine + H+ + UDP | cytosol | - | JKPJFFLP_03264 | -
HMPK4: Hydroxymethylpyrimidine kinase (GTP) | 4-Amino-5-hydroxymethyl-2-methylpyrimidine + GTP -> 4-Amino-2-methyl-5-phosphomethylpyrimidine + GDP + H+ | cytosol | - | JKPJFFLP_03264 | -
PPNCL: Phosphopantothenate-cysteine ligase | D-4'-Phosphopantothenate + CTP + L-Cysteine -> N-((R)-4-Phosphopantothenoyl)-L-cysteine + CDP + H+ + Phosphate | cytosol | 6.3.2.5 | JKPJFFLP_01368 or JKPJFFLP_02709 | -

Genes: JKPJFFLP_03328, JKPJFFLP_03264, JKPJFFLP_01368, JKPJFFLP_02709